1671629.0 (lanl/friendlyNets): Fatty Acid Degradation
Organism: Syntrophomonas sp. DTU018
11 reactions and 15 genes.
The model file names no subsystems; reactions are grouped by the subsystem or pathway that their identifiers have in BiGG, VMH, KEGG or MetaCyc, so a group may be only a fragment of its pathway.

1. Octanoyl-CoA:oxygen 2-oxidoreductase, EC 1.3.3.6, 1.3.99.-, 1.3.99.13
   FAD + Octanoyl-CoA + H+ <-> FADH2 + (2E)-Octenoyl-CoA  (cytosol)
   Genes: HCF71930.1 or HCF71929.1 or HCF70495.1 or HCF71713.1 or HCF71488.1 or HCF71580.1 or HCF72084.1 or HCF71671.1 or HCF70563.1 or HCF71581.1

2. (S)-3-Hydroxybutanoyl-CoA:NAD+ oxidoreductase, EC 1.1.1.211, 1.1.1.35
   NAD + (S)-3-Hydroxybutyryl-CoA <-> NADH + H+ + Acetoacetyl-CoA  (cytosol)
   Genes: HCF71485.1 or HCF71672.1 or HCF71927.1

3. Acetyl-CoA:acetyl-CoA C-acetyltransferase, EC 2.3.1.9
   2 Acetyl-CoA <-> CoA + Acetoacetyl-CoA  (cytosol)
   Genes: HCF71487.1 or HCF71928.1 or HCF71487.1 or HCF71928.1

4. Lauroyl-CoA:(acceptor) 2,3-oxidoreductase, EC 1.3.3.6, 1.3.99.-, 1.3.99.13
   Lauroyl-CoA + FAD + H+ <-> (2E)-Dodecenoyl-CoA + FADH2  (cytosol)
   Genes: HCF71930.1 or HCF71929.1 or HCF70495.1 or HCF71713.1 or HCF71488.1 or HCF71580.1 or HCF72084.1 or HCF71671.1 or HCF70563.1 or HCF71581.1

5. Decanoyl-CoA:(acceptor) 2,3-oxidoreductase, EC 1.3.3.6, 1.3.99.-, 1.3.99.13
   Decanoyl-CoA + FAD + H+ <-> FADH2 + (2E)-Decenoyl-CoA  (cytosol)
   Genes: HCF71930.1 or HCF71929.1 or HCF70495.1 or HCF71713.1 or HCF71488.1 or HCF71580.1 or HCF72084.1 or HCF71671.1 or HCF70563.1 or HCF71581.1

6. Glutaryl-CoA:(acceptor) 2,3-oxidoreductase (decarboxylating), EC 1.3.99.7
   Glutaryl-CoA + FAD + H+ -> CO2 + Crotonyl-CoA + FADH2  (cytosol)
   Genes: HCF71930.1 or HCF71929.1 or HCF70495.1 or HCF71713.1

7. Butanoyl-CoA:oxygen 2-oxidoreductase, EC 1.3.3.6, 1.3.8.1, 1.3.99.-
   Crotonyl-CoA + FADH2 -> Butyryl-CoA + FAD + H+  (cytosol)
   Genes: HCF71930.1 or HCF71929.1 or HCF70495.1 or HCF71713.1 or HCF71488.1 or HCF71580.1 or HCF72084.1 or HCF71671.1 or HCF70563.1 or HCF71581.1

8. (S)-3-Hydroxybutanoyl-CoA hydro-lyase, EC 4.2.1.-, 4.2.1.17, 4.2.1.55
   (S)-3-Hydroxybutyryl-CoA <-> H2O + Crotonyl-CoA  (cytosol)
   Genes: HCF71672.1 or HCF71927.1

9. Tetradecanoyl-CoA:(acceptor) 2,3-oxidoreductase, EC 1.3.3.6, 1.3.99.-, 1.3.99.13
   FAD + H+ + Myristoyl-CoA <-> (2E)-Tetradecenoyl-CoA + FADH2  (cytosol)
   Genes: HCF71930.1 or HCF71929.1 or HCF70495.1 or HCF71713.1

10. Palmitoyl-CoA:oxygen 2-oxidoreductase, EC 1.3.3.6, 1.3.8.9, 1.3.99.-
   FAD + H+ + Palmitoyl-CoA <-> FADH2 + (2E)-Hexadecenoyl-CoA  (cytosol)
   Genes: HCF71930.1 or HCF71929.1 or HCF70495.1 or HCF71713.1 or HCF71488.1 or HCF71580.1 or HCF72084.1 or HCF71671.1 or HCF70563.1 or HCF71581.1

11. Hexanoyl-CoA:(acceptor) 2,3-oxidoreductase, EC 1.3.3.6, 1.3.8.1, 1.3.99.-
   FAD + H+ + Hexanoyl-CoA <-> (2E)-Hexenoyl-CoA + FADH2  (cytosol)
   Genes: HCF71930.1 or HCF71929.1 or HCF70495.1 or HCF71713.1 or HCF71488.1 or HCF71580.1 or HCF72084.1 or HCF71671.1 or HCF70563.1 or HCF71581.1

Genes: HCF71930.1, HCF71929.1, HCF70495.1, HCF71713.1, HCF71488.1, HCF71580.1, HCF72084.1, HCF71671.1, HCF70563.1, HCF71581.1, HCF71485.1, HCF71672.1, HCF71927.1, HCF71487.1, HCF71928.1